Threonine and Lysine Metabolism in an organism or community that the file does not name
Subsystem of E. coli iJR904 (bioasp/meneco-pp), a genome-scale metabolic model of an organism or community that the file does not name. It holds 9 reactions.
The model file names no subsystems; reactions are grouped by the subsystem or pathway that their identifiers have in BiGG, VMH, KEGG or MetaCyc, so a group may be only a fragment of its pathway.

reaction | equation | compartment | EC | gene rule | PMID
DHDPRy: Dihydrodipicolinate reductase (NADPH) | 2,3-Dihydrodipicolinate + H+ + NADPH → NADP+ + 2,3,4,5-Tetrahydrodipicolinate | cytosol | 1.3.1.26 | - | -
THDPS: Tetrahydrodipicolinate succinylase | H2O + Succinyl-CoA + 2,3,4,5-Tetrahydrodipicolinate → N-Succinyl-2-L-amino-6-oxoheptanedioate + CoA | cytosol | 2.3.1.117 | - | -
SDPTA: Succinyldiaminopimelate transaminase | 2-Oxoglutarate + N-Succinyl-LL-2,6-diaminoheptanedioate ⇌ glu-L + N-Succinyl-2-L-amino-6-oxoheptanedioate | cytosol | 2.6.1.17 | - | -
HSDy: Homoserine dehydrogenase (NADPH) | hom-L + NADP+ ⇌ H+ + NADPH + L-Aspartate 4-semialdehyde | cytosol | 1.1.1.3 | - | -
ASAD: Aspartate-semialdehyde dehydrogenase | L-Aspartate 4-semialdehyde + NADP+ + Phosphate ⇌ H+ + NADPH + 4-Phospho-L-aspartate | cytosol | 1.2.1.11 | - | -
SDPDS: Succinyl-diaminopimelate desuccinylase | H2O + N-Succinyl-LL-2,6-diaminoheptanedioate → Succinate + 26dap-LL | cytosol | 3.5.1.18 | - | -
DAPE: Diaminopimelate epimerase | 26dap-LL ⇌ Meso-2,6-Diaminoheptanedioate | cytosol | 5.1.1.7 | - | -
DAPDC: Diaminopimelate decarboxylase | Meso-2,6-Diaminoheptanedioate + H+ → CO2 + lys-L | cytosol | 4.1.1.20 | - | -
THRS: Threonine synthase | H2O + O-Phospho-L-homoserine → thr-L + Phosphate | cytosol | 4.2.3.1 | - | -